Path2Models BMID000000140312: Atrazine degradation
Organism: Brachyspira hyodysenteriae (strain ATCC 49526 / WA1)
2 reactions and 2 genes.
The model assigns no subsystems; reactions are grouped by the KEGG pathway of their KEGG reaction, so a group may be only a fragment of its pathway. Arrows are two-way because the pipeline did not curate directions.

- H2O + 4-amino-6-chloro-1,3,5-triazin-2-ol ⇌ 2 H(+) + ammelide + Cl(-) in the intracellular. 4-(ethylamino)-2-hydroxy-6-(isopropylamino)-1,3,5-triazine ethylaminohydrolase (EC 3.5.99.3), encoded by BHWA1_02619.
- H(+) + 4-ethylamino-6-isopropylamino-1,3,5-triazin-2-ol + H2O ⇌ N-isopropylammelide + ethylamine in the intracellular. 4-(Ethylamino)-2-hydroxy-6-(isopropylamino)-1,3,5-triazine ethylaminohydrolase (EC 3.5.99.3), encoded by BHWA1_02619 or MetaCyc_GJI7_2604_MONOMER.

Genes: BHWA1_02619, MetaCyc_GJI7_2604_MONOMER